A KEGG organism pathway
Organism: Staphylococcus schleiferi 1360-13 (Prokaryotes > Bacteria > Bacilli > Staphylococcus)
Projected from a reference pathway through KEGG orthologs, so not all of it need apply to this organism.

Reaction sequence 1:
(1) UMP <=> UDP. ATP + UMP <=> ADP + UDP (R00158, EC 2.7.4.22). Catalysed by uridylate kinase: pyrH (LH95_07495).
(2) UDP <=> UTP. ATP + UDP <=> ADP + UTP (R00156, EC 2.7.4.6). Catalysed by nucleoside-diphosphate kinase: LH95_06395.
(3) UTP => CTP. ATP + UTP + Ammonia <=> ADP + Orthophosphate + CTP (R00571, EC 6.3.4.2). Catalysed by CTP synthase: LH95_03470. Alternatively: ATP + UTP + L-Glutamine + H2O <=> ADP + Orthophosphate + CTP + L-Glutamate (R00573, EC 6.3.4.2). Catalysed by CTP synthase: LH95_03470.
(4) CTP <=> CDP. ATP + CDP <=> ADP + CTP (R00570, EC 2.7.4.6). Catalysed by nucleoside-diphosphate kinase: LH95_06395.

Reaction sequence 2:
(1) ADP => dADP. dADP + Thioredoxin disulfide + H2O <=> Thioredoxin + ADP (R02017, EC 1.17.4.1). Catalysed by ribonucleoside-diphosphate reductase alpha chain: LH95_09580; ribonucleoside-diphosphate reductase beta chain: LH95_09575.
(2) dADP => dATP. ATP + dADP <=> ADP + dATP (R01137, EC 2.7.4.6). Catalysed by nucleoside-diphosphate kinase: LH95_06395.
(3) New starting compound: GDP => dGDP. dGDP + Thioredoxin disulfide + H2O <=> GDP + Thioredoxin (R02019, EC 1.17.4.1). Catalysed by ribonucleoside-diphosphate reductase alpha chain: LH95_09580; ribonucleoside-diphosphate reductase beta chain: LH95_09575.
(4) dGDP => dGTP. ATP + dGDP <=> ADP + dGTP (R01857, EC 2.7.4.6). Catalysed by nucleoside-diphosphate kinase: LH95_06395.
(5) New starting compound: CDP => dCDP. dCDP + Thioredoxin disulfide + H2O <=> Thioredoxin + CDP (R02024, EC 1.17.4.1). Catalysed by ribonucleoside-diphosphate reductase alpha chain: LH95_09580; ribonucleoside-diphosphate reductase beta chain: LH95_09575.
(6) dCDP <=> dCTP. ATP + dCDP <=> ADP + dCTP (R02326, EC 2.7.4.6). Catalysed by nucleoside-diphosphate kinase: LH95_06395.
(7) New starting compound: UDP => dUDP. dUDP + Thioredoxin disulfide + H2O <=> Thioredoxin + UDP (R02018, EC 1.17.4.1). Catalysed by ribonucleoside-diphosphate reductase alpha chain: LH95_09580; ribonucleoside-diphosphate reductase beta chain: LH95_09575.
(8) dUDP <=> dUTP. ATP + dUDP <=> ADP + dUTP (R02331, EC 2.7.4.6). Catalysed by nucleoside-diphosphate kinase: LH95_06395.

Reaction sequence 3:
(1) L-Glutamine => Carbamoyl phosphate. 2 ATP + L-Glutamine + HCO3- + H2O <=> 2 ADP + Orthophosphate + L-Glutamate + Carbamoyl phosphate (R00575, EC 6.3.5.5). Catalysed by carbamoyl-phosphate synthase large subunit: LH95_07810; carbamoyl-phosphate synthase small subunit: LH95_07815.
(2) Carbamoyl phosphate => N-Carbamoyl-L-aspartate. Carbamoyl phosphate + L-Aspartate <=> Orthophosphate + N-Carbamoyl-L-aspartate (R01397, EC 2.1.3.2). Catalysed by aspartate carbamoyltransferase catalytic subunit: LH95_07825.
(3) N-Carbamoyl-L-aspartate <=> (S)-Dihydroorotate. (S)-Dihydroorotate + H2O <=> N-Carbamoyl-L-aspartate (R01993, EC 3.5.2.3). Catalysed by dihydroorotase: LH95_07820.
(4) (S)-Dihydroorotate <=> Orotate. (S)-Dihydroorotate + NAD+ <=> Orotate + H+ + NADH (R01869, EC 1.3.1.14). Catalysed by dihydroorotate dehydrogenase electron transfer subunit: LH95_07805; dihydroorotate dehydrogenase (NAD+) catalytic subunit: LH95_07800.
(5) Orotate + 5-Phospho-alpha-D-ribose 1-diphosphate <=> Orotidine 5'-phosphate. Orotidine 5'-phosphate + Diphosphate <=> Orotate + 5-Phospho-alpha-D-ribose 1-diphosphate (R01870, EC 2.4.2.10). Catalysed by orotate phosphoribosyltransferase: LH95_07790.
(6) Orotidine 5'-phosphate => UMP. Orotidine 5'-phosphate <=> UMP + CO2 (R00965, EC 4.1.1.23). Catalysed by orotidine-5'-phosphate decarboxylase: LH95_07795.

Reaction sequence 4 (genes listed for only part of it):
(1) UDP => dUDP. Reaction R02018 (LH95_09580, LH95_09575), as in step 7 of reaction sequence 2.
(2) dUDP <=> dUTP. Reaction R02331 (LH95_06395), as in step 8 of reaction sequence 2.
(3) dUTP => dUMP. Reaction R02100. No gene is listed for this step.
(4) dUMP => dTMP. dUMP + 5,10-Methylenetetrahydrofolate <=> Dihydrofolate + dTMP (R02101, EC 2.1.1.45). Catalysed by thymidylate synthase: LH95_06555.
(5) dTMP => dTDP. ATP + dTMP <=> ADP + dTDP (R02094, EC 2.7.4.9). Catalysed by dTMP kinase: LH95_10915.
(6) dTDP <=> dTTP. ATP + dTDP <=> ADP + dTTP (R02093, EC 2.7.4.6). Catalysed by nucleoside-diphosphate kinase: LH95_06395.

Further reactions:
Uracil => UMP. UMP + Diphosphate <=> Uracil + 5-Phospho-alpha-D-ribose 1-diphosphate (R00966, EC 2.4.2.9). Catalysed by uracil phosphoribosyltransferase: upp (LH95_03555); pyrimidine operon attenuation protein / uracil phosphoribosyltransferase: LH95_07835.
UMP => Uridine. UMP + H2O <=> Uridine + Orthophosphate (R00963, EC 3.1.3.5). Catalysed by 5'-nucleotidase: LH95_09130.
Uridine => UMP. ATP + Uridine <=> ADP + UMP (R00964, EC 2.7.1.48). Catalysed by uridine kinase: LH95_05710.
Uridine => UMP. UTP + Uridine <=> UDP + UMP (R00967). Catalysed by uridine kinase: LH95_05710.
Uridine => UMP. GTP + Uridine <=> GDP + UMP (R00968, EC 2.7.1.48). Catalysed by uridine kinase: LH95_05710.
Uridine => UMP. ITP + Uridine <=> IDP + UMP (R00970). Catalysed by uridine kinase: LH95_05710.
Uridine <=> Uracil. Uridine + Orthophosphate <=> Uracil + alpha-D-Ribose 1-phosphate (R01876, EC 2.4.2.2). Catalysed by pyrimidine-nucleoside phosphorylase: deoA (LH95_03420).
Uridine => UMP. dGTP + Uridine <=> dGDP + UMP (R01880). Catalysed by uridine kinase: LH95_05710.
Uridine => UMP. dTTP + Uridine <=> dTDP + UMP (R02097). Catalysed by uridine kinase: LH95_05710.
Uridine => UMP. dCTP + Uridine <=> dCDP + UMP (R02327). Catalysed by uridine kinase: LH95_05710.
Uridine => UMP. dUTP + Uridine <=> dUDP + UMP (R02332). Catalysed by uridine kinase: LH95_05710.
dUMP => dUDP. ATP + dUMP <=> ADP + dUDP (R02098, EC 2.7.4.9). Catalysed by dTMP kinase: LH95_10915.
dUMP => Deoxyuridine. dUMP + H2O <=> Deoxyuridine + Orthophosphate (R02102, EC 3.1.3.5). Catalysed by 5'-nucleotidase: LH95_09130.
Deoxyuridine => dUMP. ATP + Deoxyuridine <=> ADP + dUMP (R02099, EC 2.7.1.21). Catalysed by thymidine kinase: LH95_03520.
Deoxyuridine <=> Uracil. Deoxyuridine + Orthophosphate <=> Uracil + 2-Deoxy-D-ribose 1-phosphate (R02484, EC 2.4.2.2). Catalysed by pyrimidine-nucleoside phosphorylase: deoA.
dTMP => Thymidine. dTMP + H2O <=> Thymidine + Orthophosphate (R01569, EC 3.1.3.5). Catalysed by 5'-nucleotidase: LH95_09130.
Thymidine => dTMP. ATP + Thymidine <=> ADP + dTMP (R01567, EC 2.7.1.21). Catalysed by thymidine kinase: LH95_03520.
Thymidine <=> Thymine + 2-Deoxy-D-ribose 1-phosphate. Thymidine + Orthophosphate <=> Thymine + 2-Deoxy-D-ribose 1-phosphate (R01570, EC 2.4.2.2). Catalysed by pyrimidine-nucleoside phosphorylase: deoA.
UTP => dUTP. UTP + Formate <=> dUTP + CO2 + H2O (R11635, EC 1.1.98.6). Catalysed by ribonucleoside-triphosphate reductase (formate): LH95_01335.
Cytosine <=> Cytidine. Cytidine + Orthophosphate <=> Cytosine + alpha-D-Ribose 1-phosphate (R02296, EC 2.4.2.2). Catalysed by pyrimidine-nucleoside phosphorylase: deoA.
Cytidine => CMP. ATP + Cytidine <=> ADP + CMP (R00513, EC 2.7.1.48). Catalysed by uridine kinase: LH95_05710.
CMP => Cytidine. CMP + H2O <=> Cytidine + Orthophosphate (R00511, EC 3.1.3.5). Catalysed by 5'-nucleotidase: LH95_09130.
Cytidine => CMP. UTP + Cytidine <=> UDP + CMP (R00516). Catalysed by uridine kinase: LH95_05710.
CMP <=> CDP. ATP + CMP <=> ADP + CDP (R00512, EC 2.7.4.25). Catalysed by CMP/dCMP kinase: LH95_06355.
dCMP => dUMP. dCMP + H2O <=> dUMP + Ammonia (R01663, EC 3.5.4.12). Catalysed by dCMP deaminase: LH95_05810.
dCMP => Deoxycytidine. dCMP + H2O <=> Deoxycytidine + Orthophosphate (R01664, EC 3.1.3.5). Catalysed by 5'-nucleotidase: LH95_09130.
Deoxycytidine => dCMP. ATP + Deoxycytidine <=> ADP + dCMP (R01666, EC 2.7.1.74). Catalysed by deoxyadenosine/deoxycytidine kinase: LH95_10445.
dCMP <=> dCDP. ATP + dCMP <=> ADP + dCDP (R01665, EC 2.7.4.25). Catalysed by CMP/dCMP kinase: LH95_06355.
2'-Deoxy-5-hydroxymethylcytidine-5'-diphosphate => 2'-Deoxy-5-hydroxymethylcytidine-5'-triphosphate. 2'-Deoxy-5-hydroxymethylcytidine-5'-diphosphate + ATP <=> 2'-Deoxy-5-hydroxymethylcytidine-5'-triphosphate + ADP (R00139, EC 2.7.4.6). Catalysed by nucleoside-diphosphate kinase: LH95_06395.
Deoxycytidine => Deoxyuridine. Deoxycytidine + H2O <=> Deoxyuridine + Ammonia (R02485, EC 3.5.4.5). Catalysed by cytidine deaminase: LH95_05910.
dCTP => dUTP. dCTP + H2O <=> dUTP + Ammonia (R02325, EC 3.5.4.13). Catalysed by dCTP deaminase: LH95_01805.
Cytidine => CMP. GTP + Cytidine <=> GDP + CMP (R00517, EC 2.7.1.48). Catalysed by uridine kinase: LH95_05710.
Cytidine => CMP. dATP + Cytidine <=> dADP + CMP (R01548). Catalysed by uridine kinase: LH95_05710.
Cytidine => Uridine. Cytidine + H2O <=> Uridine + Ammonia (R01878, EC 3.5.4.5). Catalysed by cytidine deaminase: LH95_05910.
Cytidine => CMP. dGTP + Cytidine <=> dGDP + CMP (R02091). Catalysed by uridine kinase: LH95_05710.
Cytidine => CMP. dCTP + Cytidine <=> dCDP + CMP (R02371). Catalysed by uridine kinase: LH95_05710.
Cytidine => CMP. dUTP + Cytidine <=> dUDP + CMP (R02372). Catalysed by uridine kinase: LH95_05710.
CTP => dCTP. CTP + Formate <=> dCTP + CO2 + H2O (R11636, EC 1.1.98.6). Catalysed by ribonucleoside-triphosphate reductase (formate): LH95_01335.
2',3'-Cyclic UMP => 3'-UMP. 2',3'-Cyclic UMP + H2O <=> 3'-UMP (R03538, EC 3.1.4.16). Catalysed by 2',3'-cyclic-nucleotide 2'-phosphodiesterase / 3'-nucleotidase: LH95_08655; 2',3'-cyclic-nucleotide 2'-phosphodiesterase: LH95_07265.
3'-UMP => Uridine. 3'-UMP + H2O <=> Uridine + Orthophosphate (R01877, EC 3.1.3.6). Catalysed by 2',3'-cyclic-nucleotide 2'-phosphodiesterase / 3'-nucleotidase: LH95_08655.
2',3'-Cyclic CMP => 3'-CMP. 2',3'-Cyclic CMP + H2O <=> 3'-CMP (R03929, EC 3.1.4.16). Catalysed by 2',3'-cyclic-nucleotide 2'-phosphodiesterase / 3'-nucleotidase: LH95_08655; 2',3'-cyclic-nucleotide 2'-phosphodiesterase: LH95_07265.
3'-CMP => Cytidine. 3'-CMP + H2O <=> Cytidine + Orthophosphate (R02370, EC 3.1.3.6). Catalysed by 2',3'-cyclic-nucleotide 2'-phosphodiesterase / 3'-nucleotidase: LH95_08655.

Name of this pathway: Pyrimidine metabolism - Staphylococcus schleiferi 1360-13
KEGG pathway ssch00240
Class: Metabolism > Nucleotide metabolism

Modules complete in this genome:
Pyrimidine ribonucleotide biosynthesis, UMP => UDP/UTP,CDP/CTP (M00052)
Deoxyribonucleotide biosynthesis, ADP/GDP/CDP/UDP => dATP/dGTP/dCTP/dUTP (M00053)
